Exchange/demand reaction in Paenibacillus lactis 154
Subsystem of AGORA 1.03 Paenibacillus lactis 154, a genome-scale metabolic model of Paenibacillus lactis 154. It holds 176 reactions and 122 genes.

1. Demand for ATP, Cytosolic
   ATP + H2O → ADP + H+ + phosphate  (cytosol)

2. DNA replication
   → DNA replication  (cytosol)
   Genes: (g.27495.CDS.828 or g.27495.CDS.1615) and (g.27495.CDS.3579 or g.27495.CDS.5680) and g.27495.CDS.1989 and g.27495.CDS.2347 and (g.27495.CDS.2407 or g.27495.CDS.2827) and g.27495.CDS.2844 and (g.27495.CDS.2140 or g.27495.CDS.5708) and g.27495.CDS.2713 and (g.27495.CDS.5877 or g.27495.CDS.2337) and g.27495.CDS.2471 and g.27495.CDS.2209 and (g.27495.CDS.2059 or g.27495.CDS.5579) and g.27495.CDS.2570 and unknown gene and g.27495.CDS.2886 and g.27495.CDS.2052 and g.27495.CDS.5797 and g.27495.CDS.6123 and g.27495.CDS.5893 and g.27495.CDS.5519 and g.27495.CDS.5310 and g.27495.CDS.1106 and (g.27495.CDS.2533 or g.27495.CDS.4203)

3. Protein biosynthesis
   → Protein biosynthesis  (cytosol)
   Genes: g.27495.CDS.5625 and g.27495.CDS.2652 and unknown gene and (g.27495.CDS.4850 or g.27495.CDS.1766) and (g.27495.CDS.5246 or g.27495.CDS.6140) and g.27495.CDS.2361 and unknown gene and (g.27495.CDS.273 or g.27495.CDS.1406) and g.27495.CDS.2314 and g.27495.CDS.3965 and g.27495.CDS.5389 and g.27495.CDS.2859 and g.27495.CDS.2377 and (g.27495.CDS.4240 or g.27495.CDS.1717) and unknown gene and g.27495.CDS.5645 and g.27495.CDS.5655 and g.27495.CDS.6103 and g.27495.CDS.3007 and g.27495.CDS.9 and g.27495.CDS.5135 and g.27495.CDS.5566 and g.27495.CDS.5031 and g.27495.CDS.6075 and g.27495.CDS.2211 and g.27495.CDS.5526 and unknown gene and g.27495.CDS.3205 and (g.27495.CDS.5778 or g.27495.CDS.1189) and g.27495.CDS.2488 and g.27495.CDS.2225 and g.27495.CDS.2186 and g.27495.CDS.5772 and g.27495.CDS.5571 and (g.27495.CDS.1621 or g.27495.CDS.5968) and g.27495.CDS.0 and g.27495.CDS.5427 and g.27495.CDS.5083 and unknown gene and (g.27495.CDS.3648 or g.27495.CDS.6033) and g.27495.CDS.5580 and g.27495.CDS.5092 and g.27495.CDS.4887 and g.27495.CDS.5417 and g.27495.CDS.355 and g.27495.CDS.4903 and g.27495.CDS.358 and g.27495.CDS.2634 and g.27495.CDS.5129 and g.27495.CDS.3886 and g.27495.CDS.5394 and g.27495.CDS.1023 and g.27495.CDS.5477 and g.27495.CDS.320 and g.27495.CDS.5375 and g.27495.CDS.5002 and g.27495.CDS.5688 and g.27495.CDS.5209 and g.27495.CDS.5020 and g.27495.CDS.2425 and g.27495.CDS.5522 and g.27495.CDS.5766 and g.27495.CDS.5831 and g.27495.CDS.5224 and g.27495.CDS.5754 and g.27495.CDS.5273 and g.27495.CDS.2236 and g.27495.CDS.972 and g.27495.CDS.5287 and g.27495.CDS.1210 and g.27495.CDS.2283 and g.27495.CDS.2657 and unknown gene and g.27495.CDS.5306 and g.27495.CDS.2121 and g.27495.CDS.5349 and g.27495.CDS.5747

4. RNA transcription
   → RNA transcription  (cytosol)
   Genes: g.27495.CDS.2815 and g.27495.CDS.5423 and g.27495.CDS.1333 and g.27495.CDS.2235 and g.27495.CDS.2849 and g.27495.CDS.5110 and (g.27495.CDS.4162 or g.27495.CDS.2506) and g.27495.CDS.634 and g.27495.CDS.4943 and g.27495.CDS.2874 and (g.27495.CDS.2414 or g.27495.CDS.1526) and g.27495.CDS.4962 and g.27495.CDS.5061

Boundary reactions, cytosol, leaves the system: 5-Methylthio-D-ribose; L-homocysteine.

Boundary reactions, cytosol, both ways: 4,5-dihydroxy-2,3-pentanedione; Produced biomass; Peptidoglycan polymer (n-1 subunits).

Boundary reactions, extracellular space, both ways: 1,2-Diacyl-sn-glycerol (dioctadecanoyl, n-C18:0); meso-2,6-Diaminoheptanedioate; 2-Dehydro-3-deoxy-D-gluconate; L-dopa; 3-methyl-2-oxopentanoate; 5-hydroxy-L-tryptophan; L-cysteate(1-); Tyr-194 of apo-glycogenin protein (primer for glycogen synthesis); acetate; acetaldehyde; N-acetyl-D-glucosamine; Adenosine; Adenosylcobalamin; L-alanine; L-alanyl-L-aspartate; L-alanyl-L-glutamine; L-alanyl-L-glutamate; L-alanylglycine; L-alanyl-L-histidine; L-alanyl-L-leucine; L-alanyl-L-threonine; Allantoin; L-arabinose; Arabinotriose; Arbutin; L-argininium(1+); Arsenobetaine; L-asparagine; arsenite; arsenate; L-aspartate(1-); butanesulfonate; calcium(2+); Cob(I)alamin; Cob(II)alamin; Cadmium; cellobiose; L-cysteinylglycine; Choline; Choline sulfate; Chloride; carbon dioxide; Co2+; L-Carnitine; chromate; cytosine; crotonobetaine; Cu2+; L-cysteine; Cytidine; 2-deoxyadenosine; Deoxycytidine; Deoxyguanosine; Deoxyinosine; dopaminium(1+); 2-deoxy-D-ribose; Deoxyuridine; ethanesulfonate; ethanol; Fe2+; Fe3+; Ferrichrome; Formate; D-Fructose; D-Galactose; galactitol; D-Glucosamine; gamma-butyrobetaine; glycolaldehyde; D-glucose; L-glutamine; L-glutamate(1-); Glycine; Glycyl-L-asparagine; Glycyl-L-aspartate; glycine betaine; Glycerol; Glycerol 3-phosphate; Gly-Cys; Glycyl-L-glutamine; Glycyl-L-glutamate; glycogen, structure 2 (glycogenin-1,6-{7[1,4-Glc], 4[1,4-Glc]}); glycogen, structure 4 (glycogenin-1,6-{2[1,4-Glc], [1,4-Glc]}); glycogen, structure 5 (glycogenin-2[1,4-Glc]); Glycylleucine; Glycyl-L-methionine; Glycylphenylalanine; Glycylproline; Glycyl-L-tyrosine; Guanine; proton; Water; Hydrogen sulfide; hexanesulfonate; Hg2+; L-histidine; histamium; Hypoxanthine; L-isoleucine; indole-3-acetate; Inosine; Isethionic acid; potassium; Lactose; L-leucine; L-lysinium(1+); Maltose; Maltohexaose; maltotriose; D-Mannose; Melibiose; D-Methionine; L-methionine; L-methionyl-L-alanine; L-methionine-R-sulfoxide; L-Methionine Sulfoxide; magnesium; Mn2+; D-Mannitol; 3-(n-Morpholino)Propanesulfonic Acid; Menaquinone 8; methanesulfonate; Sodium; Nicotinate; Ammonium; Nitrite; Nitrate; O2; Lead; L-phenylalanine; Protoheme; hydrogenphosphate; propionate; Diphosphate; L-proline; Putrescine; Pyridoxamine; Pyridoxal; Pyridoxine; Raffinose; D-ribose; Salicin; D-glucitol; L-serine; sulfate; Spermidine; serotonin(1+); starch, structure 1 (1,6-{7[1,4-Glc], 4[1,4-Glc]}); starch, structure 2 (1,6-{2[1,4-Glc], [1,4-Glc]}); Succinate.

Boundary reactions, extracellular space, both ways: Sucrose; sulfoacetate; Taurine; Thiamin; L-threonine; Thymidine; Trehalose; tryptaminium; thiosulfate(2-); tyraminium; L-tyrosine; uracil; Uridine; L-valine; Xanthine; aldehydo-D-xylose; Zinc.

Genes: g.27495.CDS.828, g.27495.CDS.1615, g.27495.CDS.3579, g.27495.CDS.5680, g.27495.CDS.1989, g.27495.CDS.2347, g.27495.CDS.2407, g.27495.CDS.2827, g.27495.CDS.2844, g.27495.CDS.2140, g.27495.CDS.5708, g.27495.CDS.2713, g.27495.CDS.5877, g.27495.CDS.2337, g.27495.CDS.2471, g.27495.CDS.2209, g.27495.CDS.2059, g.27495.CDS.5579, g.27495.CDS.2570, g.27495.CDS.2886, g.27495.CDS.2052, g.27495.CDS.5797, g.27495.CDS.6123, g.27495.CDS.5893, g.27495.CDS.5519, g.27495.CDS.5310, g.27495.CDS.1106, g.27495.CDS.2533, g.27495.CDS.4203, g.27495.CDS.5625, g.27495.CDS.2652, g.27495.CDS.4850, g.27495.CDS.1766, g.27495.CDS.5246, g.27495.CDS.6140, g.27495.CDS.2361, g.27495.CDS.273, g.27495.CDS.1406, g.27495.CDS.2314, g.27495.CDS.3965, g.27495.CDS.5389, g.27495.CDS.2859, g.27495.CDS.2377, g.27495.CDS.4240, g.27495.CDS.1717, g.27495.CDS.5645, g.27495.CDS.5655, g.27495.CDS.6103, g.27495.CDS.3007, g.27495.CDS.9, g.27495.CDS.5135, g.27495.CDS.5566, g.27495.CDS.5031, g.27495.CDS.6075, g.27495.CDS.2211, g.27495.CDS.5526, g.27495.CDS.3205, g.27495.CDS.5778, g.27495.CDS.1189, g.27495.CDS.2488, g.27495.CDS.2225, g.27495.CDS.2186, g.27495.CDS.5772, g.27495.CDS.5571, g.27495.CDS.1621, g.27495.CDS.5968, g.27495.CDS.0, g.27495.CDS.5427, g.27495.CDS.5083, g.27495.CDS.3648, g.27495.CDS.6033, g.27495.CDS.5580, g.27495.CDS.5092, g.27495.CDS.4887, g.27495.CDS.5417, g.27495.CDS.355, g.27495.CDS.4903, g.27495.CDS.358, g.27495.CDS.2634, g.27495.CDS.5129, g.27495.CDS.3886, g.27495.CDS.5394, g.27495.CDS.1023, g.27495.CDS.5477, g.27495.CDS.320, g.27495.CDS.5375, g.27495.CDS.5002, g.27495.CDS.5688, g.27495.CDS.5209, g.27495.CDS.5020, g.27495.CDS.2425, g.27495.CDS.5522, g.27495.CDS.5766, g.27495.CDS.5831, g.27495.CDS.5224, g.27495.CDS.5754, g.27495.CDS.5273, g.27495.CDS.2236, g.27495.CDS.972, g.27495.CDS.5287, g.27495.CDS.1210, g.27495.CDS.2283, g.27495.CDS.2657, g.27495.CDS.5306, g.27495.CDS.2121, g.27495.CDS.5349, g.27495.CDS.5747, g.27495.CDS.2815, g.27495.CDS.5423, g.27495.CDS.1333, g.27495.CDS.2235, g.27495.CDS.2849, g.27495.CDS.5110, g.27495.CDS.4162, g.27495.CDS.2506, g.27495.CDS.634, g.27495.CDS.4943, g.27495.CDS.2874, g.27495.CDS.2414, g.27495.CDS.1526, g.27495.CDS.4962, g.27495.CDS.5061